One subsystem of Gut microbiome atlas model msp_0368c, a genome-scale metabolic model of Aeromonas veronii (metagenomic species pangenome msp_0368c): 19 reactions.
The model file names no subsystems; reactions are grouped by the subsystem or pathway that their identifiers have in BiGG, VMH, KEGG or MetaCyc, so a group may be only a fragment of its pathway.

1. NAD+ phosphohydrolase, EC 3.6.1.22, 3.6.1.9
   H2O + NAD => AMP + Nicotinamide ribonucleotide  (cytosol)

2. ATP:nicotinamide-nucleotide adenylyltransferase, EC 2.7.7.1, 2.7.7.18
   ATP + Nicotinamide ribonucleotide <=> NAD + PPi  (cytosol)

3. Nicotinamide-D-ribonucleotide amidohydrolase, EC 3.5.1.42
   H2O + Nicotinamide ribonucleotide => NH3 + Nicotinate ribonucleotide  (cytosol)

4. Nicotinate D-ribonucleotide:pyrophosphate phosphoribosyltransferase, EC 2.4.2.11
   PPi + Nicotinate ribonucleotide <=> H+ + PRPP + Niacin  (cytosol)

5. Nicotinate-nucleotide:pyrophosphate phosphoribosyltransferase, EC 2.4.2.19
   CO2 + PPi + Nicotinate ribonucleotide <=> 2 H+ + PRPP + Quinolinate  (cytosol)

6. Nicotinate D-ribonucleoside:orthophosphate ribosyltransferase, EC 2.4.2.1
   Phosphate + Nicotinate D-ribonucleoside <=> Niacin + Ribose 1-phosphate  (cytosol)

7. N-Ribosylnicotinamide:orthophosphate ribosyltransferase, EC 2.4.2.1
   Phosphate + N-Ribosylnicotinamide <=> Nicotinamide + Ribose 1-phosphate  (cytosol)

8. Nicotinamide amidohydrolase, EC 3.5.1.19
   H2O + Nicotinamide => NH3 + Niacin  (cytosol)

9. ATP:nicotinamide-nucleotide adenylyltransferase, EC 2.7.7.1, 2.7.7.18
   ATP + Nicotinate ribonucleotide <=> PPi + Deamido-NAD  (cytosol)

10. Deamido-NAD+:L-glutamine amido-ligase (AMP-forming), EC 6.3.5.1
   H2O + ATP + L-Glutamine + Deamido-NAD => NAD + PPi + AMP + L-Glutamate  (cytosol)

11. Deamino-NAD+ nucleotidohydrolase, EC 3.6.1.9, 3.6.1.22
   H2O + Deamido-NAD => AMP + Nicotinate ribonucleotide  (cytosol)

12. Nicotinate D-ribonucleotide phosphohydrolase, EC 3.1.3.5
   H2O + Nicotinate ribonucleotide => Phosphate + H+ + Nicotinate D-ribonucleoside  (cytosol)

13. Nicotinamide ribonucleotide phosphohydrolase, EC 3.1.3.5
   H2O + Nicotinamide ribonucleotide => Phosphate + H+ + N-Ribosylnicotinamide  (cytosol)

14. N-Ribosylnicotinamide ribohydrolase, EC 3.2.2.1
   H2O + N-Ribosylnicotinamide => H+ + D-Ribose + Nicotinamide  (cytosol)

15. ATP:NAD+ 2'-phosphotransferase, EC 2.7.1.23
   ATP + NAD => NADP + ADP  (cytosol)

16. NADPH:NAD+ oxidoreductase (B-specific), EC 1.6.1.1, 1.6.1.2
   NAD + NADPH <=> NADH + NADP  (cytosol)

17. L-aspartate oxidase, EC 1.4.3.16
   O2 + L-Aspartate => H2O2 + H+ + Iminoaspartate  (cytosol)

18. quinolinate synthase, EC 2.5.1.72
   Glycerone-phosphate + Iminoaspartate => 2 H2O + Phosphate + H+ + Quinolinate  (cytosol)

19. Pyrazinamidase, EC 3.5.1.-
   H2O + Maleamate => NH3 + Maleate  (cytosol)

Subsystem: Nicotinate and nicotinamide metabolism